model_Enovogranatense_leaf (Grupo-de-Diseno-de-Productos-y-Procesos/GEMs-E.-novogranatense): (aminomethyl)phosphonate degradation
Organism: an organism or community that the file does not name
5 reactions and 14 genes.
The model file names no subsystems; reactions are grouped by the subsystem or pathway that their identifiers have in BiGG, VMH, KEGG or MetaCyc, so a group may be only a fragment of its pathway.

1. Pyrophosphate phosphohydrolase (rxn00001_c0), EC 3.6.1.1
   H2O + PPi → 2 Phosphate + H+  (cytosol)
   Genes: KAJ8748548.1 or KAJ8753192.1 or KAJ8753453.1 or KAJ8754180.1 or KAJ8755341.1 or KAJ8760026.1 or KAJ8764437.1 or KAJ8764778.1 or KAJ8767550.1 or KAJ8767724.1 or KAJ8768866.1 or KAJ8770861.1 or KAJ8898750.1 or KAJ8899718.1

2. Pyrophosphate phosphohydrolase (rxn00001_d0), EC 3.6.1.1
   H2O + PPi ⇌ 2 Phosphate + H+  (d0)
   Genes: KAJ8748548.1 or KAJ8753192.1 or KAJ8753453.1 or KAJ8754180.1 or KAJ8755341.1 or KAJ8760026.1 or KAJ8764437.1 or KAJ8764778.1 or KAJ8767550.1 or KAJ8767724.1 or KAJ8768866.1 or KAJ8770861.1 or KAJ8898750.1 or KAJ8899718.1

3. Pyrophosphate phosphohydrolase (rxn00001_g0), EC 3.6.1.1
   H2O + PPi ⇌ 2 Phosphate + H+  (g0)
   Genes: KAJ8748548.1 or KAJ8753192.1 or KAJ8753453.1 or KAJ8754180.1 or KAJ8755341.1 or KAJ8760026.1 or KAJ8764437.1 or KAJ8764778.1 or KAJ8767550.1 or KAJ8767724.1 or KAJ8768866.1 or KAJ8770861.1 or KAJ8898750.1 or KAJ8899718.1

4. Pyrophosphate phosphohydrolase (rxn00001_v0), EC 3.6.1.1
   H2O + PPi ⇌ 2 Phosphate + H+  (v0)
   Genes: KAJ8748548.1 or KAJ8753192.1 or KAJ8753453.1 or KAJ8754180.1 or KAJ8755341.1 or KAJ8760026.1 or KAJ8764437.1 or KAJ8764778.1 or KAJ8767550.1 or KAJ8767724.1 or KAJ8768866.1 or KAJ8770861.1 or KAJ8898750.1 or KAJ8899718.1

5. Pyrophosphate phosphohydrolase (rxn00001_w0), EC 3.6.1.1
   H2O + PPi ⇌ 2 Phosphate + H+  (compartment w0)
   Genes: KAJ8748548.1 or KAJ8753192.1 or KAJ8753453.1 or KAJ8754180.1 or KAJ8755341.1 or KAJ8760026.1 or KAJ8764437.1 or KAJ8764778.1 or KAJ8767550.1 or KAJ8767724.1 or KAJ8768866.1 or KAJ8770861.1 or KAJ8898750.1 or KAJ8899718.1